EMBL GEMs Butyrivibrio fibrisolvens DSM 3071: Tyrosine, Tryptophan, and Phenylalanine Metabolism
Organism: Butyrivibrio fibrisolvens DSM 3071
23 reactions and 24 genes.
The model file names no subsystems; reactions are grouped by the subsystem or pathway that their identifiers have in BiGG, VMH, KEGG or MetaCyc, so a group may be only a fragment of its pathway.

reaction | equation | compartment | EC | gene rule | PMID
DDPA: 3-deoxy-D-arabino-heptulosonate 7-phosphate synthetase | D-Erythrose 4-phosphate + H2O + Phosphoenolpyruvate → 2-Dehydro-3-deoxy-D-arabino-heptonate 7-phosphate + Phosphate | cytosol | 2.5.1.54 | WAA20_RS11830 [WP_073385859_1] | -
DHQS: 3-dehydroquinate synthase | 2-Dehydro-3-deoxy-D-arabino-heptonate 7-phosphate → 3-Dehydroquinate + Phosphate | cytosol | 4.2.3.4 | aroB [WP_073386113_1] | -
DHQTi: 3-dehydroquinate dehydratase, irreversible | 3-Dehydroquinate → 3-Dehydroshikimate + H2O | cytosol | 4.2.1.10 | WAA20_RS13595 [WP_073385429_1] | -
SHK3Dr: Shikimate dehydrogenase | 3-Dehydroshikimate + H+ + Nicotinamide adenine dinucleotide phosphate - reduced ⇌ Nicotinamide adenine dinucleotide phosphate + Shikimate | cytosol | 1.1.1.282 | aroE [WP_081373660_1] | -
SHKK: Shikimate kinase | ATP + Shikimate → ADP + H+ + Shikimate 5-phosphate | cytosol | 2.7.1.71 | WAA20_RS13380 [WP_073389984_1] | -
PSCVT: 3-phosphoshikimate 1-carboxyvinyltransferase | Phosphoenolpyruvate + Shikimate 5-phosphate ⇌ 5-O-(1-Carboxyvinyl)-3-phosphoshikimate + Phosphate | cytosol | 2.5.1.19 | aroA [WP_073387965_1] | -
CHORS: Chorismate synthase | 5-O-(1-Carboxyvinyl)-3-phosphoshikimate → Chorismate + Phosphate | cytosol | 4.2.3.5 | aroC [WP_073384532_1] | -
ANS: Anthranilate synthase | Chorismate + L-Glutamine → Anthranilate + L-Glutamate + H+ + Pyruvate | cytosol | 4.1.3.27 | trpE [WP_073385880_1] or WAA20_RS11750 [WP_073385882_1] or (trpE [WP_073385880_1] and WAA20_RS11750 [WP_073385882_1]) | -
ANPRT: Anthranilate phosphoribosyltransferase | Anthranilate + 5-Phospho-alpha-D-ribose 1-diphosphate → Diphosphate + N-(5-Phospho-D-ribosyl)anthranilate | cytosol | 2.4.2.18 | WAA20_RS11750 [WP_073385882_1] or trpD [WP_073389345_1] | -
PRAIi: Phosphoribosylanthranilate isomerase (irreversible) | N-(5-Phospho-D-ribosyl)anthranilate → 1-(2-Carboxyphenylamino)-1-deoxy-D-ribulose 5-phosphate | cytosol | 5.3.1.24 | WAA20_RS00050 [WP_073389342_1] | -
IGPS: Indole-3-glycerol-phosphate synthase | 1-(2-Carboxyphenylamino)-1-deoxy-D-ribulose 5-phosphate + H+ → C'-(3-Indolyl)-glycerol 3-phosphate + CO2 + H2O | cytosol | 4.1.1.48 | trpC [WP_073389343_1] | -
TRPS1: Tryptophan synthase (indoleglycerol phosphate) | C'-(3-Indolyl)-glycerol 3-phosphate + L-Serine → Glyceraldehyde 3-phosphate + H2O + L-Tryptophan | cytosol | 4.2.1.20 | (WAA20_RS11605 [WP_073385923_1] and trpA [WP_073389339_1]) or (trpA [WP_073389339_1] and trpB [WP_073389340_1]) | -
TRPS3: Tryptophan synthase (indoleglycerol phosphate) | C'-(3-Indolyl)-glycerol 3-phosphate → Glyceraldehyde 3-phosphate + Indole | cytosol | 4.2.1.20 | trpA [WP_073389339_1] | -
TRPS2: Tryptophan synthase (indole) | Indole + L-Serine → H2O + L-Tryptophan | cytosol | 4.2.1.20 | WAA20_RS11605 [WP_073385923_1] or trpB [WP_073389340_1] | -
PHETA1: Phenylalanine transaminase | 2-Oxoglutarate + L-Phenylalanine ⇌ L-Glutamate + Phenylpyruvate | cytosol | 2.6.1.9 | hisC [WP_027207048_1] or WAA20_RS18800 [WP_073385698_1] or hisH [WP_073385852_1] or WAA20_RS18490 [WP_073390409_1] | -
TYRTA: Tyrosine transaminase | 2-Oxoglutarate + L-Tyrosine ⇌ 3-(4-Hydroxyphenyl)pyruvate + L-Glutamate | cytosol | 2.6.1.1, 2.6.1.5, 2.6.1.57 | hisC [WP_027207048_1] or WAA20_RS18800 [WP_073385698_1] or hisH [WP_073385852_1] or WAA20_RS18490 [WP_073390409_1] | -
IOR3b: Indolepyruvate ferredoxin oxidoreductase (hydroxyphenylpyvurate) | 3-(4-Hydroxyphenyl)pyruvate + Coenzyme A + Ferredoxin (oxidized form 4:2) ⇌ CO2 + H+ + 4 Hydroxyphenylacetyl CoA C29H42N7O18P3S + Ferredoxin (reduced form 4:2) | cytosol | - | WAA20_RS12165 [WP_027216670_1] and iorA [WP_073387970_1] | -
IOR2b: Indolepyruvate ferredoxin oxidoreductase (phenylpyvurate) | Coenzyme A + Phenylpyruvate + Ferredoxin (oxidized form 4:2) ⇌ CO2 + H+ + Phenylacetyl-CoA + Ferredoxin (reduced form 4:2) | cytosol | - | WAA20_RS12165 [WP_027216670_1] and iorA [WP_073387970_1] | -
IORb: Indolepyruvate ferredoxin oxidoreductase | Coenzyme A + Indolepyruvate + Ferredoxin (oxidized form 4:2) ⇌ CO2 + H+ + Ferredoxin (reduced form 4:2) + S-2-(indol-3-yl)acetyl-CoA | cytosol | - | WAA20_RS12165 [WP_027216670_1] and iorA [WP_073387970_1] | -
CHORM: Chorismate mutase | Chorismate → Prephenate | cytosol | 5.4.99.5 | pheA [WP_073385908_1] or WAA20_RS16145 [WP_073390159_1] | -
PPND: Prephenate dehydrogenase | Nicotinamide adenine dinucleotide + Prephenate → 3-(4-Hydroxyphenyl)pyruvate + CO2 + Nicotinamide adenine dinucleotide - reduced | cytosol | 1.3.1.12 | WAA20_RS12135 [WP_073387963_1] or aroA [WP_073387965_1] | -
PPNDH: Prephenate dehydratase | H+ + Prephenate → CO2 + H2O + Phenylpyruvate | cytosol | 4.2.1.91 | pheA [WP_073385908_1] | -
INDPYRD: Indole 3 pyruvate decarboxylase | H+ + Indolepyruvate ⇌ CO2 + Indole 3 acetaldehyde | cytosol | 4.1.1.74 | - | -

Genes: WAA20_RS11750, trpD, trpE, pheA, WAA20_RS16145, aroC, WAA20_RS11830, aroB, WAA20_RS13595, trpC, WAA20_RS12165, iorA, hisC, WAA20_RS18800, hisH, WAA20_RS18490, WAA20_RS12135, aroA, WAA20_RS00050, aroE, WAA20_RS13380, WAA20_RS11605, trpA, trpB